One subsystem of Escherichia coli (SysBioChalmers/MESBcourse), a genome-scale metabolic model of Escherichia coli: 18 reactions and 4 genes.

reaction | equation | compartment | EC | gene rule | PMID
D Glycerate 2 phosphate transport via diffusion extracellular to periplasm | D-Glycerate-2-phosphate [extracellular] <-> D-Glycerate-2-phosphate [periplasm] | several | - | ECBD_3378 or ECBD_2247 or ompC | -
3 Phospho D glycerate transport via diffusion extracellular to periplasm | 3-Phospho-D-glycerate [extracellular] <-> 3-Phospho-D-glycerate [periplasm] | several | - | ECBD_3378 or ECBD_2247 or ompC | -
3 hydroxyphenylacetic acid transport via diffusion extracellular to periplasm | 3 Hydroxyphenylacetic acid [extracellular] <-> 3 Hydroxyphenylacetic acid [periplasm] | several | - | ECBD_3378 or ECBD_2666 or ECBD_2247 or ompC | -
cisaconitat transport via diffusion extracellular to periplasm | cis-Aconitate [extracellular] <-> cis-Aconitate [periplasm] | several | - | ECBD_3378 or ECBD_2247 or ompC | -
AEP transport via diffusion extracellular to periplasm | 2-Aminoethylphosphonate [extracellular] <-> 2-Aminoethylphosphonate [periplasm] | several | - | ECBD_3378 or ECBD_2247 or ompC | -
Aminoimidazole riboside transport via diffusion extracellular to periplasm | Aminoimidazole-riboside [extracellular] <-> Aminoimidazole-riboside [periplasm] | several | - | ECBD_3378 or ECBD_2247 or ompC | -
cellobiose transport transport via diffusion extracellular to periplasm | cellobiose [extracellular] <-> Cellobiose_C12H22O11 [periplasm] | several | - | ECBD_3378 or ECBD_2666 or ECBD_2247 or ompC | -
L cystine transport via diffusion extracellular to periplasm | L-Cystine [extracellular] <-> L-Cystine [periplasm] | several | - | ECBD_3378 or ECBD_2247 or ompC | -
deoxyribose transport via diffusion extracellular to periplasm | 2-Deoxy-D-ribose [extracellular] <-> 2-Deoxy-D-ribose [periplasm] | several | - | ECBD_3378 or ECBD_2247 or ompC | -
Formamide transport via diffusion extracellular to periplasm | Formamide [extracellular] <-> Formamide [periplasm] | several | - | ECBD_3378 or ECBD_2247 or ompC | -
D Galactosamine transport transport via diffusion extracellular to periplasm | D Galactosamine [extracellular] <-> D Galactosamine [periplasm] | several | - | ECBD_3378 or ECBD_2666 or ECBD_2247 or ompC | -
citrate transport via diffusion extracellular to periplasm | Isocitrate [extracellular] <-> Isocitrate [periplasm] | several | - | ECBD_3378 or ECBD_2247 or ompC | -
Oxaloacetate transport via diffusion extracellular to periplasm | Oxaloacetate [extracellular] <-> Oxaloacetate [periplasm] | several | 5.3.2.2 | ECBD_2247 or ECBD_3378 or ompC | -
raffinose transport transport via diffusion extracellular to periplasm | Raffinose_C18H32O16 [extracellular] <-> Raffinose_C18H32O16 [periplasm] | several | - | ECBD_3378 or ECBD_2666 or ECBD_2247 or ompC | -
Salmochelin SX via diffusion extracellular to periplasm | Salmochelin-SX [extracellular] <-> Salmochelin-SX [periplasm] | several | - | ECBD_3378 or ECBD_2247 or ompC | -
Salicin transport transport via diffusion extracellular to periplasm | Salicin_C13H18O7 [extracellular] <-> Salicin_C13H18O7 [periplasm] | several | - | ECBD_3378 or ECBD_2666 or ECBD_2247 or ompC | -
D Tagatose transport via diffusion extracellular to periplasm | D-Tagatose [extracellular] <-> D-Tagatose [periplasm] | several | - | ECBD_3378 or ECBD_2247 or ompC | -
Tetrathionate transport via diffusion extracellular to periplasm | Tetrathionate [extracellular] <-> Tetrathionate [periplasm] | several | - | ECBD_3378 or ECBD_2247 or ompC | -

Genes: ECBD_3378, ECBD_2247, ompC, ECBD_2666

Subsystem: Transport Outer Membrane Porin